AGORA2 Actinobacillus pleuropneumoniae serovar 11 str 56153: Pyruvate metabolism
Organism: Actinobacillus pleuropneumoniae serovar 11 str 56153
27 reactions and 43 genes.

1. aldehyde dehydrogenase (aminoacetaldehyde, nad[c]), EC 1.2.1.3
   Aminoacetaldehyde + H2O + NAD+ <=> Glycine + 2 H+ + NADH  (cytosol)
   Genes: DRF63_RS10935 [WP_005599838.1] or APPSER11_RS10675

2. (R)-Acetoin racemase
   (R)-Acetoin <=> (S)-Acetoin  (cytosol)
   Genes: rpe [WP_005599420.1] or APPSER11_RS09705

3. 2-Oxogluterate synthase, EC 1.2.4.2, 1.8.1.4, 2.3.1.61
   CO2 + NADH + Succinyl-CoA => 2-Oxoglutarate + CoA + NAD+  (cytosol)
   Genes: APPSER11_RS02415 or APPSER11_RS02410

4. alcohol dehydrogenase (glycerol), EC 1.1.1.1
   D-Glyceraldehyde + H+ + NADH <=> Glycerol + NAD+  (cytosol)
   Genes: APPSER11_RS05480 or APPSER11_RS10405

5. alcohol dehydrogenase (butanol), EC 1.1.1.-
   butanol + NAD+ <=> Butanal + H+ + NADH  (cytosol)
   Genes: APPSER11_RS09920 and unknown gene

6. S lactate acetaldehyde lyase formate forming
   L-lactate => Acetaldehyde + Formate  (cytosol)
   Genes: DRF63_RS00180 [WP_005595646.1] or APPSER11_RS05500

7. acetaldehyde dehydrogenase (acetylating), EC 1.2.1.10
   Acetaldehyde + CoA + NAD+ <=> Acetyl-CoA + H+ + NADH  (cytosol)
   Genes: APPSER11_RS05480

8. Acetyl-CoA:carbon-dioxide ligase (ADP-forming), EC 6.4.1.2
   Acetyl-CoA + Carboxybiotin-carboxyl-carrier protein => Holocarboxylase (biotin covalent bound to Lys residue of apoC) + Malonyl-CoA  (cytosol)
   Genes: (APPSER11_RS03370 and APPSER11_RS07980) or DRF63_RS10655 [WP_005599729.1]

9. phosphotransacetylase, EC 2.3.1.8
   Acetyl-CoA + phosphate <=> Acetyl phosphate + CoA  (cytosol)
   Genes: WP_005604046.1 or APPSER11_RS03420

10. acetate kinase, EC 2.7.2.1
   Acetate + ATP <=> Acetyl phosphate + ADP  (cytosol)
   Genes: APPSER11_RS03425 or DRF63_RS03465 [WP_005596931.1]

11. acylphosphatase (2), EC 3.6.1.7
   Acetyl phosphate + H2O => Acetate + H+ + phosphate  (cytosol)
   Genes: APPSER11_RS00790

12. Pyrophosphate:acetate phosphotransferase
   Acetate + Diphosphate => Acetyl phosphate + phosphate  (cytosol)
   Genes: arcC [WP_005598402.1] or APPSER11_RS07090

13. Lactaldehyde reductase (glycolaldehyde)
   glycolaldehyde + H+ + NADH <=> 1,2-Ethanediol + NAD+  (cytosol)
   Genes: APPSER11_RS09040 or fucO [WP_005599152.1]

14. L-Lactate dehydrogenase, irreversible
   2 Ferricytochrome c + L-lactate => 2 Ferrocytochrome C + 2 H+ + Pyruvate  (cytosol)
   Genes: APPSER11_RS09875

15. 2-aceto-2-hydroxybutanoate synthase, EC 2.2.1.6
   2-Oxobutanoate + H+ + Pyruvate => (S)-2-Aceto-2-hydroxybutanoate + CO2  (cytosol)
   Genes: DRF63_RS03870 [WP_005597115.1] or WP_005603275.1

16. D-Lactate Dehydrogenase, EC 1.1.1.28
   D-lactate + NAD+ <=> H+ + NADH + Pyruvate  (cytosol)
   Genes: (APPSER11_RS03620 or dld [WP_005597017.1]) or (dld [WP_005597017.1] or APPSER11_RS03620)

17. pyruvate formate lyase, EC 2.3.1.54
   CoA + Pyruvate => Acetyl-CoA + Formate  (cytosol)
   Genes: (APPSER11_RS05605 or APPSER11_RS01920) or APPSER11_RS05600

18. L-Lactate dehydrogenase (ubiquinone), EC 1.1.2.3
   L-lactate + Ubiquinone-8 => Pyruvate + Ubiquinol-8  (cytosol)
   Genes: APPSER11_RS09875

19. L-Lactate dehydrogenase (menaquinone), EC 1.1.2.3
   L-lactate + Menaquinone 8 => Menaquinol 8 + Pyruvate  (cytosol)
   Genes: APPSER11_RS09875

20. Malic Enzyme (NADP), EC 1.1.1.40
   L-malate + NADP+ => CO2 + NADPH + Pyruvate  (cytosol)
   Genes: APPSER11_RS02580

21. phosphoenolpyruvate carboxylase, reversible, EC 4.1.1.31
   H+ + Oxaloacetate + phosphate <=> CO2 + H2O + Phosphoenolpyruvate  (cytosol)
   Genes: APPSER11_RS01805 or WP_043993274.1

22. Dihydroxyacetone phosphotransferase, EC 2.7.1.121
   glycerone + Phosphoenolpyruvate => Dihydroxyacetone phosphate + Pyruvate  (cytosol)
   Genes: APPSER11_RS00475 or APPSER11_RS00475 or APPSER11_RS00480 or APPSER11_RS00485

23. Methylglyoxal Synthase, EC 4.2.3.3
   Dihydroxyacetone phosphate => methylglyoxal + phosphate  (cytosol)
   Genes: APPSER11_RS08040 or mgsA [WP_005598748.1]

24. Lactoylglutathione Lyase, EC 4.4.1.5
   Reduced glutathione + methylglyoxal => (R)-S-lactoylglutathionate(1-)  (cytosol)
   Genes: gloA [WP_005606902.1] or APPSER11_RS00980

25. Hydroxyacylglutathione Hydrolase, EC 3.1.2.6
   H2O + (R)-S-lactoylglutathionate(1-) => Reduced glutathione + H+ + D-lactate  (cytosol)
   Genes: APPSER11_RS02200 or gloB [WP_005596463.1]

26. D-Lactate dehydrogenase irreversible, EC 1.1.2.4, 1.1.2.5
   2 Ferricytochrome c + D-lactate => 2 Ferrocytochrome C + 2 H+ + Pyruvate  (cytosol)
   Genes: dld [WP_005597017.1] or APPSER11_RS03620

27. D-lactate dehydrogenase, EC 1.1.2.4
   D-lactate + Ubiquinone-8 => Pyruvate + Ubiquinol-8  (cytosol)
   Genes: dld [WP_005597017.1] or APPSER11_RS03620